Isoleucine biosynthesis in an organism or community that the file does not name
Subsystem of Multi-compartment Sulcia-Zinderia-Clastoptera model (na423/symbiosis_Warburg), a genome-scale metabolic model of an organism or community that the file does not name. It holds 4 reactions and 5 genes.

1. SUL_THRD_L, EC 4.3.1.19
   L-Threonine -> 2-Oxobutanoate + Ammonium  (sulcia)
   Genes: SMCARI_284

2. SUL_ACHBS, EC 2.2.1.6
   2-Oxobutanoate + H+ + Pyruvate -> (S)-2-Aceto-2-hydroxybutanoate + CO2  (sulcia)
   Genes: SMCARI_286 and SMCARI_287

3. SUL_KARA2, EC 1.1.1.86
   (S)-2-Aceto-2-hydroxybutanoate + H+ + NADPH <-> (R)-2,3-Dihydroxy-3-methylpentanoate + NADP+  (sulcia)
   Genes: SMCARI_285

4. SUL_DHAD2, EC 4.2.1.9
   (R)-2,3-Dihydroxy-3-methylpentanoate -> (S)-3-Methyl-2-oxopentanoate + H2O  (sulcia)
   Genes: SMCARI_288

Genes: SMCARI_284, SMCARI_286, SMCARI_287, SMCARI_285, SMCARI_288